Sulfur metabolism in an organism or community that the file does not name
Subsystem of SRR9274925.asm1 (Gibbons-Lab/2021_microbiome_course_data), a genome-scale metabolic model of an organism or community that the file does not name. It holds 3 reactions.
The model file names no subsystems; reactions are grouped by the subsystem or pathway that their identifiers have in BiGG, VMH, KEGG or MetaCyc, so a group may be only a fragment of its pathway.

1. Aminoacetaldehyde oxidation (ALDD31)
   Aminoacetaldehyde + H2O + Nicotinamide adenine dinucleotide <=> Glycine + 2 H+ + Nicotinamide adenine dinucleotide - reduced  (cytosol)

2. Metanesulfonate reductase  NADPH2 (MSULR), EC 1.8.2.2
   Methanethiol + 3 H2O + 3 Nicotinamide adenine dinucleotide phosphate <=> 4 H+ + Methanesulfonate + 3 Nicotinamide adenine dinucleotide phosphate - reduced  (cytosol)

3. PAPSSH, EC 3.6.2.2
   2 H+ + Adenosine 3',5'-bisphosphate + Sulfate <=> H2O + 3'-Phosphoadenylyl sulfate  (cytosol)